Cardiolipin Biosynthesis CL(15:0/i-15:0/16:0/i-17:0) (SMP0663382)

Organism: Rattus norvegicus
Category: Metabolite Pathway / Metabolic
Propagated by homology from SMP0222869

Description
Cardiolipin (CL) is an important component of the inner mitochondrial membrane where it constitutes about 20% of the total lipid composition. It is essential for the optimal function of numerous enzymes that are involved in mitochondrial energy metabolism (Wikipedia). Cardiolipin biosynthesis occurs mainly in the mitochondria, but there also exists an alternative synthesis route for CDP-diacylglycerol that takes place in the endoplasmic reticulum. This second route may supplement this pathway. All membrane-localized enzymes are coloured dark green in the image. First, dihydroxyacetone phosphate (or glycerone phosphate) from glycolysis is used by the cytosolic enzyme glycerol-3-phosphate dehydrogenase [NAD(+)] to synthesize sn-glycerol 3-phosphate. Second, the mitochondrial outer membrane enzyme glycerol-3-phosphate acyltransferase esterifies an acyl-group to the sn-1 position of sn-glycerol 3-phosphate to form 1-acyl-sn-glycerol 3-phosphate (lysophosphatidic acid or LPA). Third, the enzyme 1-acyl-sn-glycerol-3-phosphate acyltransferase converts LPA into phosphatidic acid (PA or 1,2-diacyl-sn-glycerol 3-phosphate) by esterifying an acyl-group to the sn-2 position of the glycerol backbone. PA is then transferred to the inner mitochondrial membrane to continue cardiolipin synthesis. Fourth, magnesium-dependent phosphatidate cytidylyltransferase catalyzes the conversion of PA into CDP-diacylglycerol. Fifth, CDP-diacylglycerol--glycerol-3-phosphate 3-phosphatidyltransferase synthesizes phosphatidylglycerophosphate (PGP). Sixth, phosphatidylglycerophosphatase and protein-tyrosine phosphatase dephosphorylates PGP to form phosphatidylglycerol (PG). Last, cardiolipin synthase catalyzes the synthesis of cardiolipin by transferring a phosphatidyl group from a second CDP-diacylglycerol to PG. It requires a divalent metal cation cofactor.

References
PMID 15057822, PMID 22673903, PMID 15489334, PMID 15632090